Glycine, serine, alanine, and threonine metabolism in Staphylococcus aureus M0035
Subsystem of AGORA2 Staphylococcus aureus M0035, a genome-scale metabolic model of Staphylococcus aureus M0035, version 2.01. It holds 22 reactions and 23 genes.

1. aspartate kinase, irreversible (ASPKi)
   L-aspartate + ATP -> 4-Phospho-L-aspartate + ADP  (cytosol)
   Genes: 1157006.3.792.peg or 1157006.3.857.peg

2. aspartate-semialdehyde dehydrogenase (ASAD), EC 1.2.1.11
   L-Aspartate 4-semialdehyde + Nicotinamide adenine dinucleotide phosphate + hydrogenphosphate <-> 4-Phospho-L-aspartate + proton + Nicotinamide adenine dinucleotide phosphate - reduced  (cytosol)
   Genes: 1157006.3.858_2.peg

3. choline dehydrogenase (CHOLD), EC 1.1.1.-, 1.1.1.1
   Choline + Nicotinamide adenine dinucleotide -> betaine aldehyde + proton + Nicotinamide adenine dinucleotide - reduced  (cytosol)
   Genes: SWG_RS14690

4. betaine-aldehyde dehydrogenase (BETALDHx), EC 1.2.1.8
   betaine aldehyde + Water + Nicotinamide adenine dinucleotide -> glycine betaine + 2 proton + Nicotinamide adenine dinucleotide - reduced  (cytosol)
   Genes: SWG_RS14695

5. betaine-aldehyde dehydrogenase (BETALDHy), EC 1.2.1.8
   betaine aldehyde + Water + Nicotinamide adenine dinucleotide phosphate -> glycine betaine + 2 proton + Nicotinamide adenine dinucleotide phosphate - reduced  (cytosol)
   Genes: SWG_RS14695

6. glycerate dehydrogenase (GLYD), EC 1.1.1.29
   proton + 3-hydroxypyruvate + Nicotinamide adenine dinucleotide - reduced <-> D-glycerate + Nicotinamide adenine dinucleotide  (cytosol)
   Genes: SWG_RS06080 or SWG_RS13190

7. Glycerate dehydrogenase (NADP) (GLYDy), EC 1.1.1.79, 1.1.1.81
   proton + 3-hydroxypyruvate + Nicotinamide adenine dinucleotide phosphate - reduced <-> D-glycerate + Nicotinamide adenine dinucleotide phosphate  (cytosol)
   Genes: SWG_RS06080 or SWG_RS13190

8. homoserine dehydrogenase (NADH) (HSDx), EC 1.1.1.3
   L-homoserine + Nicotinamide adenine dinucleotide <-> L-Aspartate 4-semialdehyde + proton + Nicotinamide adenine dinucleotide - reduced  (cytosol)
   Genes: 1157006.3.793.peg

9. homoserine dehydrogenase (NADPH) (HSDy), EC 1.1.1.3
   L-homoserine + Nicotinamide adenine dinucleotide phosphate <-> L-Aspartate 4-semialdehyde + proton + Nicotinamide adenine dinucleotide phosphate - reduced  (cytosol)
   Genes: 1157006.3.793.peg

10. homoserine kinase (HSK), EC 2.7.1.39
   ATP + L-homoserine -> ADP + proton + O-phosphonato-L-homoserine(2-)  (cytosol)
   Genes: 1157006.3.795_6.peg

11. Threonine Synthase (THRS), EC 4.2.3.1
   Water + O-phosphonato-L-homoserine(2-) -> hydrogenphosphate + L-threonine  (cytosol)
   Genes: 1157006.3.794.peg

12. Threonine aldolase (THRAi)
   L-threonine -> Acetaldehyde + Glycine  (cytosol)
   Genes: 1157006.3.781.peg

13. glycine-cleavage complex (GCCa), EC 1.4.4.2
   Glycine + proton + Lipoylprotein -> S-Aminomethyldihydrolipoylprotein + Carbon dioxide  (cytosol)
   Genes: SWG_RS09365 or SWG_RS09370

14. glycine cleavage complex (GCCb), EC 2.1.2.10
   S-Aminomethyldihydrolipoylprotein + 5,6,7,8-Tetrahydrofolate -> Dihydrolipolprotein + 5,10-Methylenetetrahydrofolate + Ammonium  (cytosol)
   Genes: SWG_RS05595 and SWG_RS09375

15. glycine-cleavage complex (GCCc), EC 1.8.1.4
   Dihydrolipolprotein + Nicotinamide adenine dinucleotide -> proton + Lipoylprotein + Nicotinamide adenine dinucleotide - reduced  (cytosol)
   Genes: (SWG_RS05595 and unknown gene) or (SWG_RS09365 and SWG_RS05595 and SWG_RS09370)

16. Glycine Hydroxymethyltransferase, Reversible (GHMT2r), EC 2.1.2.1
   L-serine + 5,6,7,8-Tetrahydrofolate <-> Glycine + Water + 5,10-Methylenetetrahydrofolate  (cytosol)
   Genes: 1157006.3.1616.peg

17. glycine C-acetyltransferase irreversible (GLYATi)
   Acetyl-CoA + Glycine -> L-2-amino-3-oxobutanoic acid + Coenzyme A  (cytosol)
   Genes: 1157006.3.41_4.peg

18. L-threonine dehydrogenase (THRD), EC 1.1.1.103
   Nicotinamide adenine dinucleotide + L-threonine -> L-2-amino-3-oxobutanoic acid + proton + Nicotinamide adenine dinucleotide - reduced  (cytosol)
   Genes: 1157006.3.44.peg

19. L-Threonine Deaminase (THRD_L), EC 4.3.1.19
   L-threonine -> 2-Oxobutanoate + Ammonium  (cytosol)
   Genes: 1157006.3.1562_3.peg or 1157006.3.901_2.peg

20. 3-Phospho-D-glycerateNAD+ 2-oxidoreductase (PGCDr), EC 1.1.1.95
   3-Phospho-D-glycerate + Nicotinamide adenine dinucleotide <-> 3-phosphonatooxypyruvate(3-) + proton + Nicotinamide adenine dinucleotide - reduced  (cytosol)
   Genes: SWG_RS10270

21. Phosphoserine Transaminase (PSERT), EC 2.6.1.52
   3-phosphonatooxypyruvate(3-) + L-glutamate -> 2-Oxoglutarate + O-Phospho-L-serine  (cytosol)
   Genes: 1157006.3.1243_3.peg

22. Phosphoserine Phosphatase (L-Serine) (PSP_L), EC 3.1.3.3
   Water + O-Phospho-L-serine -> hydrogenphosphate + L-serine  (cytosol)
   Genes: 1157006.3.1245_4.peg

Genes: 1157006.3.858_2.peg, 1157006.3.792.peg, 1157006.3.857.peg, SWG_RS14695, SWG_RS14690, SWG_RS09365, SWG_RS09370, SWG_RS05595, SWG_RS09375, 1157006.3.1616.peg, 1157006.3.41_4.peg, SWG_RS06080, SWG_RS13190, 1157006.3.793.peg, 1157006.3.795_6.peg, SWG_RS10270, 1157006.3.1243_3.peg, 1157006.3.1245_4.peg, 1157006.3.781.peg, 1157006.3.44.peg, 1157006.3.1562_3.peg, 1157006.3.901_2.peg, 1157006.3.794.peg